A KEGG organism pathway
Organism: Clostridium botulinum E3 (Prokaryotes > Bacteria > Clostridia > Clostridium)
Projected from a reference pathway through KEGG orthologs, so not all of it need apply to this organism.

Reactions:
- Nitrite => Ammonia. Ammonia + 2 H2O + 6 Oxidized ferredoxin <=> Nitrite + 6 Reduced ferredoxin + 6 H+ (R00790, EC 1.7.7.1). Catalysed by ferredoxin-nitrite reductase: CLH_0860.

The pathway described above: Nitrogen cycle - Clostridium botulinum E3
KEGG pathway cbt01310
Class: Pathway map

This map is essentially the same as map00910 Nitrogen metabolism, but an emphasis here is how chemical compounds are transformed as a biogeochemical cycle and how different microorganisms are involved in specific transformation processes represented by KEGG module M numbers. They include: nitrogen fixation of converting atmospheric nitrogen to ammonia by diazotrophs, such as Rhizobium and Klebsiella, nitrification or oxidation of ammonia to nitrite and nitrate by denitrifying bacteria, such as Nitrosospira, denitrification or reduction of nitrate ultimately to molecular nitrogen by denitrifying bacteria, such as Pseudomonas, dissimilatory nitrate reduction from nitrate to ammonia by many bacteria including Enterobacteria, and annamox or anaerobic ammonium oxidation for conversion of nitrite and ammonium ion directly to molecular nitrogen by certain Planctomycetota. In the nitrogen cycle, eukaryotes are involved only in the energy-consuming assimilatory nitrate reduction. More details of organism groups responsible for each transformation step can be viewed from Taxonomy mapping.
